One subsystem of iJM658 (AndrasHartmann/OptPipe), a genome-scale metabolic model of an organism or community that the file does not name: 4 reactions.
The model file names no subsystems; reactions are grouped by the subsystem or pathway that their identifiers have in BiGG, VMH, KEGG or MetaCyc, so a group may be only a fragment of its pathway.

reaction | equation | compartment | EC | gene rule | PMID
malate dehydrogenase (oxaloacetate-decarboxylating, NADP+) (maeA) | NAD+ + (S)-Malate -> NADH + CO2 + Pyruvate | cytoplasm | - | - | -
acetoacetyl-CoA synthetase | ATP + CoA + Acetoacetate -> Diphosphate + AMP + Acetoacetyl-CoA | cytoplasm | - | - | -
(S,S)-Butane-2,3-diol:NAD+ oxidoreductase | NAD+ + (S,S)-2,3-Butanediol <-> H+ + NADH + (S)-Acetoin | cytoplasm | - | - | -
(R)-Malate:NAD+ oxidoreductase (decarboxylating) | NAD+ + D-Malate -> NADH + CO2 + Pyruvate | cytoplasm | 1.1.1.83 | - | -

Subsystem: Butanoate metabolism